GCA_000012845.1 (dienerlab/2026_strain_course): m-cresol degradation
Organism: an organism or community that the file does not name
6 reactions and 1 gene.

1. 4-Hydroxybenzaldehyde:NADP+ oxidoreductase (rxn00958_c0), EC 1.2.1.96
   H2O + NADP + p-Hydroxybenzaldehyde ⇌ 2 H+ + NADPH + 4-Hydroxybenzoate  (cytosol)
   Genes: CP000140_1_2118

2. p-Methylbenzaldehyde:NADP+ oxidoreductase (rxn03601_c0), EC 1.2.1.28
   H2O + NADP + p-Tolualdehyde ⇌ 2 H+ + NADPH + Toluate  (cytosol)
   Genes: CP000140_1_2118

3. Benzaldehyde dehydrogenase (rxn12782_c0), EC 1.2.1.28
   H2O + NAD + p-Tolualdehyde ⇌ 2 H+ + NADH + Toluate  (cytosol)
   Genes: CP000140_1_2118

4. rxn03934 (rxn03934_c0), EC 1.2.1.28
   H2O + NADP + o-Tolualdehyde ⇌ 2 H+ + NADPH + o-Toluate  (cytosol)
   Genes: CP000140_1_2118

5. rxn03935 (rxn03935_c0), EC 1.2.1.28
   H2O + NADP + m-Tolualdehyde ⇌ 2 H+ + NADPH + m-toluate  (cytosol)
   Genes: CP000140_1_2118

6. Benzaldehyde dehydrogenase (rxn12781_c0), EC 1.2.1.28
   H2O + NAD + m-Tolualdehyde ⇌ 2 H+ + NADH + m-toluate  (cytosol)
   Genes: CP000140_1_2118